Glutathione metabolism in Salmonella enterica subsp enterica serovar Javiana str CFSAN001992
Subsystem of AGORA2 Salmonella enterica subsp enterica serovar Javiana str CFSAN001992, a genome-scale metabolic model of Salmonella enterica subsp enterica serovar Javiana str CFSAN001992, version 2.01. It holds 13 reactions and 25 genes.

reaction | equation | compartment | EC | gene rule | PMID
Alanyl Aminopeptidase (Cys-Gly) | L-cysteinylglycine + H2O => L-cysteine + Glycine | cytosol | 3.4.11.1, 3.4.11.2, 3.4.11.23, 3.4.13.-, 3.4.13.18 | (WP_001018214.1 or SEEJ0720_RS26085) or SEEJ0720_RS39480 or SEEJ0720_RS34200 or SEEJ0720_RS43485 or SEEJ0720_RS40775 or SEEJ0720_RS35465 or (SEEJ0720_RS46540 or WP_000133546.1) or (SEEJ0720_RS34710 or SEEJ0720_RS35465) | -
Gamma-Glutamylcysteine Synthetase | ATP + L-cysteine + L-glutamate => ADP + gamma-L-Glutamyl-L-cysteine + H+ + phosphate | cytosol | 6.3.2.2 | WP_000611821.1 or WP_001529047.1 or SEEJ0720_RS42655 | -
Glutathione Synthetase | ATP + gamma-L-Glutamyl-L-cysteine + Glycine => ADP + Reduced glutathione + H+ + phosphate | cytosol | 6.3.2.3 | SEEJ0720_RS31225 or WP_000593248.1 | -
Glutathione: 15-HPETE oxidoreductase | 15(S)-HPETE(1-) + 2 Reduced glutathione <=> Oxidized glutathione + H2O + (15S)-15-Hydroxy-5,8,11-cis-13-trans-eicosatetraenoate | cytosol | - | SEEJ0720_RS46795 or WP_001181565.1 | -
glutathione disulfide reductase | 2 Reduced glutathione + NADP+ <=> Oxidized glutathione + H+ + NADPH | cytosol | 1.8.1.7 | SEEJ0720_RS36850 | -
Glutathione Peroxidase | 2 Reduced glutathione + Hydrogen peroxide => Oxidized glutathione + 2 H2O | cytosol | 1.11.1.9 | (WP_001181565.1 or SEEJ0720_RS46795) or (SEEJ0720_RS46795 or WP_001181565.1) | -
Glutathione:poly(4-glutamyl-cysteinyl)glycine 4-glutamylcysteinyltransferase | (gamma-Glutamylcysteine)n-glycine + Reduced glutathione <=> [Glu(-Cys)]n+1-Gly + Glycine | cytosol | - | WP_001528310.1 | -
(5-L-Glutamyl)-L-Amino-Acid 5-Glutamyltransferase (Cyclizing) | gamma-L-Glutamyl-L-cysteine => 5-oxoprolinate + L-cysteine | cytosol | 2.3.2.4 | WP_001219167.1 | -
5-Oxoproline Amidohydrolase (ATP-Hydrolysing) (Ir) | 5-oxoprolinate + ATP + 2 H2O => ADP + L-glutamate + H+ + phosphate | cytosol | 3.5.2.9 | SEEJ0720_RS31180 or WP_000105550.1 | -
(5-Glutamyl)-peptide:amino-acid 5-glutamyltransferase | L-3-Cyanoalanine + L-glutamate + H+ <=> gamma-Glutamyl-beta-cyanoalanine + H2O | cytosol | 2.3.2.2 | SEEJ0720_RS36635 | -
(5-Glutamyl)-peptide:amino-acid 5-glutamyltransferase | L-3-Cyanoalanine + L-glutamate + 2 H+ => gamma-Glutamyl-3-aminopropiononitrile + CO2 + H2O | cytosol | 2.3.2.2 | SEEJ0720_RS36635 | -
Gamma-glutamyltransferase | L-cysteinylglycine + L-glutamate => Reduced glutathione + H2O | cytosol | 2.3.2.2 | SEEJ0720_RS36635 | -
trypanothione:hydroperoxide oxidoreductase | N1,N8-Bis(glutathionyl)spermidine + Hydroperoxide <=> H2O + ROH + Trypanothione disulfide | cytosol | - | WP_000152297.1 or WP_001068686.1 | -